complete metabolite info (LewisLabUCSD/celegans_reconciliation): Methane metabolism
Organism: an organism or community that the file does not name
6 reactions and 13 genes.

1. methanol:hydrogen-peroxide oxidoreductase
   Hydrogen peroxide [nucleus] + Methanol [cytosol] -> 2 H2O [cytosol] + Formaldehyde [nucleus]
   Genes: (ctl-1 or ctl-2 or ctl-3) or (prdx-6)

2. formaldehyde glutathione ligase (spontaneous)
   Formaldehyde [nucleus] + Reduced glutathione [nucleus] <-> hydroxymethylglutathione [mitochondrion]
   Genes: NA

3. S-(hydroxymethyl)glutathione dehydrogenase
   NAD+ [cytosol] + hydroxymethylglutathione [mitochondrion] <-> H+ [mitochondrion] + NADH [extracellular space] + S-Formylglutathione [cytosol]
   Genes: H24K24.3 or Y50D4C.2

4. S-Formylglutathione hydrolase
   H2O [cytosol] + S-Formylglutathione [cytosol] <-> H+ [mitochondrion] + Formate [cytosol] + Reduced glutathione [nucleus]
   Genes: Y48G10A.1

5. S-(hydroxymethyl)glutathione:NADP+ oxidoreductase
   NADP+ [extracellular space] + hydroxymethylglutathione [mitochondrion] <-> H+ [mitochondrion] + NADPH [cytosol] + S-Formylglutathione [cytosol]
   Genes: H24K24.3 or Y50D4C.2

6. trimethylamine monooxygenase
   NADPH [cytosol] + O2 [extracellular space] + trimethylamine [extracellular space] <-> H2O [cytosol] + NADP+ [extracellular space] + Trimethylamine N-oxide [cytosol]
   Genes: fmo-1 or fmo-2 or fmo-3 or fmo-4 or fmo-5

Genes: ctl-1, ctl-2, ctl-3, prdx-6, H24K24.3, Y50D4C.2, Y48G10A.1, fmo-1, fmo-2, fmo-3, fmo-4, fmo-5, NA